Glutamate metabolism in Escherichia coli 53638
Subsystem of AGORA2 Escherichia coli 53638, a genome-scale metabolic model of Escherichia coli 53638, version 2.01. It holds 12 reactions and 21 genes.

- D-Glutamate ⇌ 5-Oxo-D-proline + H2O in the cytosol. D-Glutamate hydro-lyase (cyclizing), encoded by EC53638_RS16410.
- D-Glutamate ⇌ L-glutamate in the cytosol. glutamate racemase (EC 5.1.1.3), encoded by 344610.7.2173.peg.
- 4-Aminobutanoate + 2-Oxoglutarate ⇌ L-glutamate + Succinic semialdehyde in the cytosol. 4-aminobutyrate transaminase (EC 2.6.1.19), encoded by EC53638_RS16245 or EC53638_RS23120.
- 2-Oxoglutarate + L-alanine ⇌ L-glutamate + Pyruvate in the cytosol. L-Alanine Transaminase (EC 2.6.1.2), encoded by 344610.7.4031.peg.
- ATP + L-glutamate + H+ ⇌ ADP + L-Glutamyl 1-phosphate in the cytosol. ATP:L-glutamate 1-phosphotransferase, encoded by EC53638_RS14880 or WP_000111269.1.
- ATP + L-glutamate + Ammonium → ADP + L-glutamine + H+ + phosphate in the cytosol. Glutamine Synthetase (EC 6.3.1.2), encoded by 344610.7.2327_18.peg.
- L-glutamine + H2O → L-glutamate + Ammonium in the cytosol. glutaminase (EC 1.4.1.13, 1.4.7.1, 3.5.1.2, 3.5.1.38, 4.3.3.6, 6.3.4.2, 6.3.5.2, 6.3.5.4, 6.3.5.5), encoded by 344610.7.1187.peg or 344610.7.5204.peg.
- L-glutamate + H+ → 4-Aminobutanoate + CO2 in the cytosol. Glutamate Decarboxylase (EC 4.1.1.15), encoded by (EC53638_RS11700 or EC53638_RS24015 or WP_000358926.1) or (WP_001300904.1 or WP_000978698.1).
- 2 L-glutamate + NADP+ ⇌ 2-Oxoglutarate + L-glutamine + H+ + NADPH in the cytosol. L-Glutamate:NADP+ oxidoreductase (transaminating) (EC 1.4.1.13), encoded by EC53638_RS13290 and (EC53638_RS13285 or EC53638_RS16350).
- 2-Oxoglutarate + L-glutamine + H+ + NADH → 2 L-glutamate + NAD+ in the cytosol. glutamate synthase (NADH2) (EC 1.4.1.13), encoded by 344610.7.3020_2.peg or 344610.7.3021_1.peg.
- 1-Pyrroline-5-carboxylate + 2 H2O + NAD+ → L-glutamate + H+ + NADH in the cytosol. 1-pyrroline-5-carboxylate dehydrogenase (EC 1.5.1.12), encoded by EC53638_RS01335.
- L-Glutamate 5-semialdehyde + H2O + NAD+ → L-glutamate + 2 H+ + NADH in the cytosol. 1-pyrroline-5-carboxylate dehydrogenase (EC 1.5.1.12), encoded by EC53638_RS01335.